Fischerella-sp-NIES-3754 (paromita98/RECONSTRUCTION-OF-GENOME-SCALE-METABOLIC-MODEL): oleate beta-oxidation
Organism: an organism or community that the file does not name
110 reactions and 3 genes.

- CoA + 3-Oxoadipyl-CoA -> Acetyl-CoA + Succinyl-CoA in the cytosol. Succinyl-CoA:acetyl-CoA C-acyltransferase (EC 2.3.1.9, 2.3.1.16), no gene assigned.
- 2 Acetyl-CoA <-> CoA + Acetoacetyl-CoA in the cytosol. Acetyl-CoA:acetyl-CoA C-acetyltransferase (EC 2.3.1.16, 2.3.1.9), encoded by NZ_AP017305_1_1967934_1966762.
- NAD + (S)-3-Hydroxybutyryl-CoA <-> H+ + NADH + Acetoacetyl-CoA in the cytosol. (S)-3-Hydroxybutanoyl-CoA:NAD+ oxidoreductase (EC 1.1.1.35), no gene assigned.
- Acetyl-CoA + Propionyl-CoA <-> CoA + 2-Methylacetoacetyl-CoA in the cytosol. acetyl-CoA:propanoyl-CoA 2-C-acetyltransferase (EC 2.3.1.9, 2.3.1.16), no gene assigned.
- Acetyl-CoA + Butyryl-CoA <-> CoA + 3-Oxohexanoyl-CoA in the cytosol. butanoyl-CoA:acetyl-CoA C-butanoyltransferase (EC 2.3.1.9, 2.3.1.16), no gene assigned.
- NAD + (S)-Hydroxyhexanoyl-CoA <-> H+ + NADH + 3-Oxohexanoyl-CoA in the cytosol. (S)-Hydroxyhexanoyl-CoA:NAD+ oxidoreductase (EC 1.1.1.35), no gene assigned.
- Acetyl-CoA + Octanoyl-CoA <-> CoA + 3-Oxodecanoyl-CoA in the cytosol. Octanoyl-CoA:acetyl-CoA C-acyltransferase (EC 2.3.1.9, 2.3.1.16), no gene assigned.
- NAD + (S)-Hydroxydecanoyl-CoA <-> H+ + NADH + 3-Oxodecanoyl-CoA in the cytosol. (S)-Hydroxydecanoyl-CoA:NAD+ oxidoreductase (EC 1.1.1.35), no gene assigned.
- Acetyl-CoA + Myristoyl-CoA <-> CoA + 3-Oxopalmitoyl-CoA in the cytosol. myristoyl-CoA:acetylCoA C-myristoyltransferase (EC 2.3.1.9, 2.3.1.16), no gene assigned.
- NAD + (S)-3-Hydroxyhexadecanoyl-CoA <-> H+ + NADH + 3-Oxopalmitoyl-CoA in the cytosol. (S)-3-Hydroxyhexadecanoyl-CoA:NAD+ oxidoreductase (EC 1.1.1.35), no gene assigned.
- Acetyl-CoA + Decanoyl-CoA <-> CoA + 3-Oxododecanoyl-CoA in the cytosol. Decanoyl-CoA:acetyl-CoA C-acyltransferase (EC 2.3.1.9, 2.3.1.16), no gene assigned.
- NAD + (S)-3-Hydroxydodecanoyl-CoA <-> H+ + NADH + 3-Oxododecanoyl-CoA in the cytosol. (S)-3-Hydroxydodecanoyl-CoA:NAD+ oxidoreductase (EC 1.1.1.35), no gene assigned.
- Acetyl-CoA + Hexanoyl-CoA <-> CoA + 3-Oxooctanoyl-CoA in the cytosol. Hexanoyl-CoA:acetyl-CoA C-acyltransferase (EC 2.3.1.9, 2.3.1.16), no gene assigned.
- NAD + (S)-Hydroxyoctanoyl-CoA <-> H+ + NADH + 3-Oxooctanoyl-CoA in the cytosol. (S)-Hydroxyoctanoyl-CoA:NAD+ oxidoreductase (EC 1.1.1.35), no gene assigned.
- CoA + Benzoyl acetyl-CoA <-> H+ + Acetyl-CoA + Benzoyl-CoA in the cytosol. rxn03796 (EC 2.3.1.9, 2.3.1.16), no gene assigned.
- Acetyl-CoA + Acyl-CoA <-> CoA + 3-Oxoacyl-CoA in the cytosol. Acyl-CoA:acetyl-CoA C-acyltransferase (EC 2.3.1.9, 2.3.1.16), no gene assigned.
- NAD + (S)-3-Hydroxyacyl-CoA <-> H+ + NADH + 3-Oxoacyl-CoA in the cytosol. (3S)-3-Hydroxyacyl-CoA:NAD+ oxidoreductase (EC 1.1.1.35), no gene assigned.
- Acetyl-CoA + Lauroyl-CoA <-> CoA + 3-Oxotetradecanoyl-CoA in the cytosol. Lauroyl-CoA:acetyl-CoA C-acyltransferase (EC 2.3.1.9, 2.3.1.16), no gene assigned.
- H+ + NADH + 3-Oxotetradecanoyl-CoA -> NAD + (S)-3-Hydroxytetradecanoyl-CoA in the cytosol. (S)-3-Hydroxytetradecanoyl-CoA:NAD+ oxidoreductase (EC 1.1.1.35), no gene assigned.
- (S)-3-Hydroxytetradecanoyl-CoA <-> H2O + (2E)-Tetradecenoyl-CoA in the cytosol. (S)-3-Hydroxytetradecanoyl-CoA hydro-lyase (EC 4.2.1.74), no gene assigned.
- H+ + FAD + Myristoyl-CoA <-> FADH2 + (2E)-Tetradecenoyl-CoA in the cytosol. Tetradecanoyl-CoA:(acceptor) 2,3-oxidoreductase (EC 1.3.8.8), encoded by NZ_AP017305_1_1966615_1964231.
- Acetyl-CoA + OPC6-CoA <-> CoA + 3-Oxo-OPC8-CoA in the cytosol. rxn07681 (EC 2.3.1.9, 2.3.1.16), no gene assigned.
- NAD + 3-Hydroxy-OPC8-CoA <-> H+ + NADH + 3-Oxo-OPC8-CoA in the cytosol. rxn07680 (EC 1.1.1.35), no gene assigned.
- Acetyl-CoA + OPC4-CoA <-> CoA + 3-Oxo-OPC6-CoA in the cytosol. rxn07685 (EC 2.3.1.9, 2.3.1.16), no gene assigned.
- NAD + 3-Hydroxy-OPC6-CoA <-> H+ + NADH + 3-Oxo-OPC6-CoA in the cytosol. rxn07684 (EC 1.1.1.35), no gene assigned.
- Acetyl-CoA + (+)-7-Isojasmonic acid CoA <-> CoA + 3-Oxo-OPC4-CoA in the cytosol. rxn07689 (EC 2.3.1.9, 2.3.1.16), no gene assigned.
- NAD + 3-Hydroxy-OPC4-CoA <-> H+ + NADH + 3-Oxo-OPC4-CoA in the cytosol. rxn07688 (EC 1.1.1.35), no gene assigned.
- Acetyl-CoA + (4Z,7Z,10Z,13Z,16Z,19Z)-Docosahexaenoyl-CoA <-> CoA + (6Z,9Z,12Z,15Z,18Z,21Z)-3-Oxotetracosahexa-6,9,12,15,18,21-enoyl-CoA in the cytosol. rxn07727 (EC 2.3.1.9, 2.3.1.16), no gene assigned.
- NAD + (6Z,9Z,12Z,15Z,18Z,21Z)-3-Hydroxytetracosahexa-6,9,12,15,18,21- enoyl-CoA <-> H+ + NADH + (6Z,9Z,12Z,15Z,18Z,21Z)-3-Oxotetracosahexa-6,9,12,15,18,21-enoyl-CoA in the cytosol. rxn07726 (EC 1.1.1.35, 1.1.1.211), encoded by NZ_AP017305_1_1970422_1968056.
- Acetyl-CoA + (4Z,7Z,10Z,13Z,16Z)-Docosapentaenoyl-CoA <-> CoA + (6Z,9Z,12Z,15Z,18Z)-3-Oxotetracosapenta-6,9,12,15,18-enoyl-CoA in the cytosol. rxn07743 (EC 2.3.1.9, 2.3.1.16), no gene assigned.
- NAD + (6Z,9Z,12Z,15Z,18Z)-3-Hydroxytetracosapenta-6,9,12,15,18-enoyl-CoA <-> H+ + NADH + (6Z,9Z,12Z,15Z,18Z)-3-Oxotetracosapenta-6,9,12,15,18-enoyl-CoA in the cytosol. rxn07742 (EC 1.1.1.35, 1.1.1.211), encoded by NZ_AP017305_1_1970422_1968056.
- CoA + 7-Methyl-3-oxo-6-octenoyl-CoA <-> Acetyl-CoA + 5-Methylhex-4-enoyl-CoA in the cytosol. 7-methyl-3-oxo-6-octenoyl-CoA:acetyl-CoA C-acyltransferase (EC 2.3.1.9, 2.3.1.16), no gene assigned.
- CoA + 5-Methyl-3-oxo-4-hexenoyl-CoA <-> H+ + Acetyl-CoA + Dimethylacryloyl-CoA in the cytosol. 3-methylcrotonyl-CoA:acetyl-CoA C-acyltransferase (EC 2.3.1.9, 2.3.1.16), no gene assigned.
- 3-Hydroxyisovaleryl-CoA <-> H2O + H+ + Dimethylacryloyl-CoA in the cytosol. 3-Hydroxyisopentyl-CoA hydro-lyase (EC 4.2.1.17), no gene assigned.
- Crotonyl-CoA + FADH2 -> H+ + FAD + Butyryl-CoA in the cytosol. Butanoyl-CoA:oxygen 2-oxidoreductase (EC 1.3.8.1), no gene assigned.
- ATP + CoA + Butyrate -> PPi + H+ + AMP + Butyryl-CoA in the cytosol. Butanoate:CoA ligase (AMP-forming) (EC 6.2.1.3), no gene assigned.
- ATP + CoA + Palmitate -> PPi + H+ + AMP + Palmitoyl-CoA in the cytosol. Palmitate:CoA ligase (AMP-forming) (EC 6.2.1.3), no gene assigned.
- H+ + FAD + Palmitoyl-CoA -> FADH2 + (2E)-Hexadecenoyl-CoA in the cytosol. Palmitoyl-CoA:oxygen 2-oxidoreductase (EC 1.3.8.8), encoded by NZ_AP017305_1_1966615_1964231.
- (S)-3-Hydroxyhexadecanoyl-CoA <-> H2O + (2E)-Hexadecenoyl-CoA in the cytosol. (S)-3-Hydroxyhexadecanoyl-CoA hydro-lyase (EC 4.2.1.74), no gene assigned.
- O2 + 2 Isobutyryl-CoA -> 2 H2O + 2 Methacrylyl-CoA in the cytosol. 2-Methylpropanoyl-CoA:oxygen 2,3-oxidoreductase (EC 1.3.8.1), no gene assigned.
- H2O + Methacrylyl-CoA <-> (S)-3-Hydroxyisobutyryl-CoA in the cytosol. (S)-3-Hydroxyisobutyryl-CoA hydro-lyase (EC 4.2.1.17), no gene assigned.
- H2O + H+ + Methacrylyl-CoA <-> 3-Hydroxyisobutyryl-CoA in the cytosol. Enoyl-CoA hydratase (EC 4.2.1.17), no gene assigned.
- 3-Hydroxypropanoyl-CoA <-> H2O + Acrylyl-CoA in the cytosol. 3-Hydroxypropionyl-CoA hydro-lyase (EC 4.2.1.116), no gene assigned.
- O2 + 2 2-Methylbutyryl-CoA -> 2 H2O + 2 Tiglyl-CoA in the cytosol. (S)-2-methylbutanoyl-CoA:oxygen 2,3-oxidoreductase (EC 1.3.8.1), no gene assigned.
- 2-methyl-3-hydroxy-butyryl-CoA <-> H2O + Tiglyl-CoA in the cytosol. (2S,3S)-3-Hydroxy-2-methylbutanoyl-CoA hydro-liase (EC 4.2.1.17), no gene assigned.
- H2O + H+ + Tiglyl-CoA <-> 3-Hydroxy-2-methyl-butyryl-CoA in the cytosol. Enoyl-CoA-hydratase-1 (EC 4.2.1.17), no gene assigned.
- (3Z)-Dodecenoyl-CoA <-> H+ + (2E)-Dodecenoyl-CoA in the cytosol. 3-cis-Dodecenoyl-CoA delta3-cis-delta2-trans-isomerase (EC 5.3.3.8), encoded by NZ_AP017305_1_1970422_1968056.
- H+ + FAD + Lauroyl-CoA <-> FADH2 + (2E)-Dodecenoyl-CoA in the cytosol. Lauroyl-CoA:(acceptor) 2,3-oxidoreductase (EC 1.3.8.8), encoded by NZ_AP017305_1_1966615_1964231.
- (S)-3-Hydroxydodecanoyl-CoA <-> H2O + (2E)-Dodecenoyl-CoA in the cytosol. (S)-3-Hydroxydodecanoyl-CoA hydro-lyase (EC 4.2.1.74), no gene assigned.
- (S)-Hydroxydecanoyl-CoA <-> H2O + (2E)-Decenoyl-CoA in the cytosol. (S)-Hydroxydecanoyl-CoA hydro-lyase (EC 4.2.1.74), no gene assigned.
- H+ + FAD + Decanoyl-CoA <-> FADH2 + (2E)-Decenoyl-CoA in the cytosol. Decanoyl-CoA:(acceptor) 2,3-oxidoreductase (EC 1.3.8.8), encoded by NZ_AP017305_1_1966615_1964231.
- (S)-Hydroxyoctanoyl-CoA <-> H2O + (2E)-Octenoyl-CoA in the cytosol. (S)-Hydroxyoctanoyl-CoA hydro-lyase (EC 4.2.1.74), no gene assigned.
- H+ + FAD + Octanoyl-CoA <-> FADH2 + (2E)-Octenoyl-CoA in the cytosol. Octanoyl-CoA:oxygen 2-oxidoreductase (EC 1.3.8.8), encoded by NZ_AP017305_1_1966615_1964231.
- (S)-Hydroxyhexanoyl-CoA <-> H2O + (2E)-Hexenoyl-CoA in the cytosol. (S)-Hydroxyhexanoyl-CoA hydro-lyase (EC 4.2.1.74), no gene assigned.
- H+ + FAD + Hexanoyl-CoA <-> FADH2 + (2E)-Hexenoyl-CoA in the cytosol. Hexanoyl-CoA:(acceptor) 2,3-oxidoreductase (EC 1.3.8.8), encoded by NZ_AP017305_1_1966615_1964231.
- cis,cis-3,6-Dodecadienoyl-CoA <-> trans,cis-Lauro-2,6-dienoyl-CoA in the cytosol. cis,cis-3,6-Dodecadienoyl-CoA delta3-cis-delta2-trans-isomerase (EC 5.3.3.8), encoded by NZ_AP017305_1_1970422_1968056.
- NAD + 3alpha,7alpha,24-Trihydroxy-5beta-cholestanoyl-CoA <-> H+ + NADH + 3alpha,7alpha-Dihydroxy-5beta-24-oxocholestanoyl-CoA in the cytosol. 3alpha,7alpha,24-trihydroxy-5beta-cholestanoyl-CoA:NAD+ oxidoreductase (EC 1.1.1.35), no gene assigned.
- CoA + 3alpha,7alpha-Dihydroxy-5beta-24-oxocholestanoyl-CoA -> Propionyl-CoA + Chenodeoxyglycocholoyl-CoA in the cytosol. acetyl-CoA C-acyltransferase, putative / 3-ketoacyl-CoA thiolase, putative (EC 2.3.1.9, 2.3.1.16), no gene assigned.
- NAD + 3alpha,7alpha,12alpha,24-Tetrahydroxy-5beta-cholestanoyl-CoA <-> H+ + NADH + 3alpha,7alpha,12alpha-Trihydroxy-5beta-24-oxocholestanoyl-CoA in the cytosol. 3alpha,7alpha,12alpha,24-tetrahydroxy-5beta-cholestanoyl-CoA:NAD+ oxidoreductase (EC 1.1.1.35), no gene assigned.
- NAD + (24R,25R)-3alpha,7alpha,12alpha,24-Tetrahydroxy-5beta-cholestan-26- oyl-CoA <-> H+ + NADH + 3alpha,7alpha,12alpha-Trihydroxy-5beta-24-oxocholestanoyl-CoA in the cytosol. 3alpha,7alpha,12alpha,24-tetrahydroxy-5beta-cholestanoyl-CoA:NAD+ oxidoreductase (EC 1.1.1.35), no gene assigned.
- NAD + (Hydroxymethylphenyl)succinyl-CoA <-> H+ + NADH + Benzoylsuccinyl-CoA in the cytosol. (3S)-3-Hydroxyacyl-CoA:NAD+ oxidoreductase (EC 1.1.1.35), no gene assigned.
- H2O + cis-2-Methyl-5-isopropylhexa-2,5-dienoyl-CoA <-> 3-Hydroxy-2,6-dimethyl-5-methylene-heptanoyl-CoA in the cytosol. cis-2-Methyl-5-isopropylhexa-2,5-dienoyl-CoA hydro-lyase (EC 4.2.1.17), no gene assigned.
- H2O + trans-2-Methyl-5-isopropylhexa-2,5-dienoyl-CoA <-> 3-Hydroxy-2,6-dimethyl-5-methylene-heptanoyl-CoA in the cytosol. trans-2-Methyl-5-isopropylhexa-2,5-dienoyl-CoA hydro-lyase (EC 4.2.1.17), no gene assigned.
- H+ + NADH + 3-Oxoadipyl-CoA -> NAD + (3S)-3-Hydroxyadipyl-CoA in the cytosol. (S)-3-hydroxyacyl-CoA:NAD+ oxidoreductase (EC 1.1.1.35), no gene assigned.
- H2O + 5-Carboxy-2-pentenoyl-CoA <-> H+ + (3S)-3-Hydroxyadipyl-CoA in the cytosol. (3S)-3-hydroxyacyl-CoA hydro-lyase (EC 4.2.1.17), no gene assigned.
- ATP + CoA + fa1 -> PPi + AMP + fa1coa in the cytosol. FACOAL140(ISO) (EC 6.2.1.3), no gene assigned.
- ATP + CoA + fa4 -> PPi + AMP + fa4coa in the cytosol. FACOAL150(anteiso) (EC 6.2.1.3), no gene assigned.
- ATP + CoA + fa3 -> PPi + AMP + fa3coa in the cytosol. FACOAL150(ISO) (EC 6.2.1.3), no gene assigned.
- ATP + CoA + fa6 -> PPi + AMP + fa6coa in the cytosol. FACOAL160(ISO) (EC 6.2.1.3), no gene assigned.
- ATP + CoA + fa12 -> PPi + AMP + fa12coa in the cytosol. FACOAL170(anteiso) (EC 6.2.1.3), no gene assigned.
- ATP + CoA + fa11 -> PPi + AMP + fa11coa in the cytosol. FACOAL170(ISO) (EC 6.2.1.3), no gene assigned.
- ATP + CoA + Myristic acid -> PPi + H+ + AMP + Myristoyl-CoA in the cytosol. acyl-coenzyme A ligase (EC 6.2.1.3), no gene assigned.
- (S)-3-Hydroxyacyl-CoA <-> H2O + trans-2-Enoyl-CoA in the cytosol. (3S)-3-Hydroxyacyl-CoA hydro-lyase (EC 4.2.1.74), no gene assigned.
- (R)-3-Hydroxyacyl-CoA <-> H2O + cis-2,3-Dehydroacyl-CoA in the cytosol. (3R)-3-Hydroxyacyl-CoA hydro-lyase (EC 4.2.1.17), no gene assigned.
- 3-Hydroxy-OPC8-CoA <-> H2O + trans-2-Enoyl-OPC8-CoA in the cytosol. rxn07679 (EC 4.2.1.74), no gene assigned.
- 3-Hydroxy-OPC6-CoA <-> H2O + trans-2-Enoyl-OPC6-CoA in the cytosol. rxn07683 (EC 4.2.1.74), no gene assigned.
- 3-Hydroxy-OPC4-CoA <-> H2O + trans-2-Enoyl-OPC4-CoA in the cytosol. rxn07687 (EC 4.2.1.74), no gene assigned.
- H2O + (2E)-5-Methylhexa-2,4-dienoyl-CoA <-> 3-Hydroxy-5-methylhex-4-enoyl-CoA in the cytosol. 3-hydroxy-5-methylhex-4-enoyl-CoA hydro-lyase (EC 4.2.1.17), no gene assigned.
- NAD + 3-Hydroxy-5-methylhex-4-enoyl-CoA <-> H+ + NADH + 5-Methyl-3-oxo-4-hexenoyl-CoA in the cytosol. 3-hydroxy-5-methylhex-4-enoyl-CoA:NAD+ oxidoreductase (EC 1.1.1.35), no gene assigned.
- (S)-3-Hydroxyoctadecanoyl-CoA <-> H2O + (2E)-Octadecenoyl-CoA in the cytosol. 3-hydroxyacyl-CoA dehydratase (3-hydroxyoctadecanoyl-CoA) (EC 4.2.1.17), no gene assigned.
- ATP [cytosol] + CoA [cytosol] + H+ [extracellular space] + Decanoate [extracellular space] -> PPi [cytosol] + 2 H+ [cytosol] + AMP [cytosol] + Decanoyl-CoA [cytosol]. fatty-acid-CoA ligase (decanoate transport via vectoral Co-A coupling) (EC 6.2.1.3), no gene assigned.
- ATP [cytosol] + CoA [cytosol] + H+ [extracellular space] + ddca [extracellular space] -> PPi [cytosol] + 2 H+ [cytosol] + AMP [cytosol] + Lauroyl-CoA [cytosol]. fatty-acid-CoA ligase (dodecanoate transport via vectoral Co-A coupling) (EC 6.2.1.3), no gene assigned.
- ATP [cytosol] + CoA [cytosol] + H+ [extracellular space] + Myristic acid [extracellular space] -> PPi [cytosol] + 2 H+ [cytosol] + AMP [cytosol] + Myristoyl-CoA [cytosol]. fatty-acid-CoA ligase (tetradecanoate transport via vectoral Co-A coupling) (EC 6.2.1.3), no gene assigned.
- ATP [cytosol] + CoA [cytosol] + H+ [extracellular space] + tetradecenoate [extracellular space] -> PPi [cytosol] + H+ [cytosol] + AMP [cytosol] + Tetradecenoyl-CoA [cytosol]. fatty-acid-CoA ligase (tetradecenoate transport via vectoral Co-A coupling) (EC 6.2.1.3), no gene assigned.
- Tetradecenoyl-CoA -> H+ + (2E)-Tetradecenoyl-CoA in the cytosol. tetradecenoyl-coa cis-trans isomerization (EC 5.3.3.8), encoded by NZ_AP017305_1_1970422_1968056.
- ATP [cytosol] + CoA [cytosol] + H+ [extracellular space] + Palmitate [extracellular space] -> PPi [cytosol] + 2 H+ [cytosol] + AMP [cytosol] + Palmitoyl-CoA [cytosol]. fatty-acid-CoA ligase (hexadecanoate transport via vectoral Co-A coupling) (EC 6.2.1.3), no gene assigned.
- ATP [cytosol] + CoA [cytosol] + H+ [extracellular space] + hexadecenoate [extracellular space] -> PPi [cytosol] + H+ [cytosol] + AMP [cytosol] + Hexadecenoyl-CoA [cytosol]. fatty-acid-CoA ligase (hexadecenoate transport via vectoral Co-A coupling) (EC 6.2.1.3), no gene assigned.
- Hexadecenoyl-CoA -> H+ + (2E)-Hexadecenoyl-CoA in the cytosol. hexadecenoyl-coa cis-trans isomerization (EC 5.3.3.8), encoded by NZ_AP017305_1_1970422_1968056.
- ATP [cytosol] + CoA [cytosol] + H+ [extracellular space] + ocdca [extracellular space] -> PPi [cytosol] + 2 H+ [cytosol] + AMP [cytosol] + strcoa [cytosol]. fatty-acid-CoA ligase (octadecanoate transport via vectoral Co-A coupling) (EC 6.2.1.3), no gene assigned.
- ATP [cytosol] + CoA [cytosol] + H+ [extracellular space] + octadecenoate [extracellular space] -> PPi [cytosol] + H+ [cytosol] + AMP [cytosol] + Octadecenoyl-CoA [cytosol]. fatty-acid-CoA ligase (octadecenoate transport via vectoral Co-A coupling) (EC 6.2.1.3), no gene assigned.
- Octadecenoyl-CoA -> (2E)-Octadecenoyl-CoA in the cytosol. Octadecenoyl-coa cis-trans isomerization (EC 5.3.3.8), encoded by NZ_AP017305_1_1970422_1968056.
- ATP [cytosol] + CoA [cytosol] + H+ [extracellular space] + Hexanoate [extracellular space] -> PPi [cytosol] + 2 H+ [cytosol] + AMP [cytosol] + Hexanoyl-CoA [cytosol]. fatty-acid-CoA ligase (hexanoate transport via vectoral Co-A coupling) (EC 6.2.1.3), no gene assigned.
- ATP [cytosol] + CoA [cytosol] + H+ [extracellular space] + octanoate [extracellular space] -> PPi [cytosol] + 2 H+ [cytosol] + AMP [cytosol] + Octanoyl-CoA [cytosol]. fatty-acid-CoA ligase (octanoate transport via vectoral Co-A coupling) (EC 6.2.1.3), no gene assigned.
- NAD + (S)-3-Hydroxyoctadecanoyl-CoA -> H+ + NADH + 3-Oxostearoyl-CoA in the cytosol. 3-hydroxyacyl-CoA dehydrogenase (3-oxooctadecanoyl-CoA) (EC 1.1.1.35), no gene assigned.
- CoA + 3-Oxostearoyl-CoA -> H+ + Acetyl-CoA + Palmitoyl-CoA in the cytosol. 3-ketoacyl-CoA thiolase (EC 2.3.1.9, 2.3.1.16), no gene assigned.
- ATP + CoA + octanoate -> PPi + H+ + AMP + Octanoyl-CoA in the cytosol. octanoyl-CoA ligase (EC 6.2.1.3), no gene assigned.
- ATP + CoA + octadecynoate -> PPi + AMP + Octadecynoyl-CoA in the cytosol. fatty-acid--CoA ligase (octadecynoate) (EC 6.2.1.3), no gene assigned.
- ATP + CoA + ocdca -> PPi + H+ + AMP + strcoa in the cytosol. acyl-coenzyme A ligase (EC 6.2.1.3), no gene assigned.
- ATP + CoA + ddca -> PPi + H+ + AMP + Lauroyl-CoA in the cytosol. acyl-coenzyme A ligase (EC 6.2.1.3), no gene assigned.
- ATP + CoA + Decanoate -> PPi + H+ + AMP + Decanoyl-CoA in the cytosol. fatty-acid--CoA ligase (decanoate), peroxisomal (EC 6.2.1.3), no gene assigned.
- ATP + CoA + Fatty acid (Iso-C16:1) <-> PPi + H+ + AMP + Iso-C16:1 CoA in the cytosol. fatty-acid--CoA ligase (Iso-C16:1) (EC 6.2.1.3), no gene assigned.
- ATP + CoA + Fatty acid (Anteiso-C17:1) <-> PPi + H+ + AMP + Anteiso-C17:1 CoA in the cytosol. fatty-acid--CoA ligase (anteiso-C17:1) (EC 6.2.1.3), no gene assigned.
- ATP + CoA + Fatty acid (Iso-C17:1) <-> PPi + H+ + AMP + Iso-C17:1 CoA in the cytosol. fatty-acid--CoA ligase (Iso-C17:1) (EC 6.2.1.3), no gene assigned.
- ATP + CoA + fa1 -> PPi + AMP + Iso-C14:0 CoA in the cytosol. fatty-acid--CoA ligase (Iso-C14:0) (EC 6.2.1.3), no gene assigned.
- ATP + CoA + fa4 -> PPi + AMP + Anteiso-C15:0 CoA in the cytosol. fatty-acid--CoA ligase (anteiso-C15:0) (EC 6.2.1.3), no gene assigned.
- ATP + CoA + fa3 -> PPi + AMP + Iso-C15:0 CoA in the cytosol. fatty-acid--CoA ligase (Iso-C15:0) (EC 6.2.1.3), no gene assigned.
- ATP + CoA + fa6 -> PPi + AMP + Iso-C16:0 CoA in the cytosol. fatty-acid--CoA ligase (Iso-C16:0) (EC 6.2.1.3), no gene assigned.
- ATP + CoA + fa11 -> PPi + AMP + Iso-C17:0 CoA in the cytosol. fatty-acid--CoA ligase (Iso-C17:0) (EC 6.2.1.3), no gene assigned.
- ATP + CoA + Oleate -> PPi + H+ + AMP + cis-octadec-9-enoyl-coa in the cytosol. acyl coa transferase (c18:1(c9)) (EC 6.2.1.3), no gene assigned.
- NAD + (2R)-3-hydroxy-2-methylpropanoate <-> H+ + NADH + (2S)-2-methyl-3-oxopropanoate in the cytosol. 3-Hydroxy-2-methylpropanoate:NAD+ oxidoreductase (EC 1.1.1.35), no gene assigned.

Genes: NZ_AP017305_1_1967934_1966762, NZ_AP017305_1_1966615_1964231, NZ_AP017305_1_1970422_1968056